BiGGr 562_45705, a genome-scale metabolic model of Escherichia coli (genome 562.45705): subsystems with one or two reactions
The model file names no subsystems; reactions are grouped by the subsystem or pathway that their identifiers have in BiGG, VMH, KEGG or MetaCyc, so a group may be only a fragment of its pathway.

tRNA Charging
- TRNA (Glu) + ATP(4-) + L-glutamate(1-) -> L-Glutamyl-tRNA(Glu) + adenosine 5'-monophosphate(2-) + diphosphate(3-) in the cytosol. Glutamyl-tRNA synthetase, encoded by OOMANIEK_04446.

Vitamin B6 metabolism
- NADP(3-) + pyridoxine -> hydron + NADPH(4-) + pyridoxal in the cytosol. Pyridoxine:NADP+4-oxidoreductase (EC 1.1.1.65), encoded by OOMANIEK_03264.

Lipopolysaccharide Biosynthesis Recycling
- 1' Phosphoethanolamin lipidIVa [periplasm] -> Periplasmic lipid A binding protein [periplasm] + 1' Phosphoethanolamin lipidIVa [extracellular space]. Phosphoethanolamine lipid IVa transport via vector periplasm to extracellular, encoded by OOMANIEK_03258.